Transport, extracellular in Bacillus cereus B5 2 (part 2 of 2)
Subsystem of AGORA2 Bacillus cereus B5 2, a genome-scale metabolic model of Bacillus cereus B5 2, version 2.01. It holds 188 reactions and 249 genes.

94. Glycyl-L-glutamate transport via ABC system (GLYGLUabc)
   ATP [cytosol] + Glycyl-L-glutamate [extracellular space] + H2O [cytosol] => ADP [cytosol] + Glycyl-L-glutamate [cytosol] + H+ [cytosol] + phosphate [cytosol]
   Genes: (KQ3_RS27505 or KQ3_RS27300 or KQ3_RS29525 or KQ3_RS04735) or (KQ3_RS27290 or KQ3_RS04355 or KQ3_RS04725 or KQ3_RS27495 or KQ3_RS09765 or KQ3_RS02900 or KQ3_RS10305 or KQ3_RS29515) or (KQ3_RS29530 or KQ3_RS27295 or KQ3_RS04730 or KQ3_RS27500) or (KQ3_RS08670 or KQ3_RS27335 or KQ3_RS16460 or KQ3_RS27305 or KQ3_RS07765 or KQ3_RS07595 or KQ3_RS03090 or KQ3_RS04715 or KQ3_RS27485 or KQ3_RS12625 or KQ3_RS12820 or KQ3_RS27480 or KQ3_RS29510 or KQ3_RS16465 or KQ3_RS00295 or KQ3_RS27330 or KQ3_RS16470)

95. Transport of Glycylleucine by the Apical Pept1 Amino Acid Transporters (GLYLEUPEPT1tc)
   Glycylleucine [extracellular space] + H+ [extracellular space] => Glycylleucine [cytosol] + H+ [cytosol]
   Genes: (KQ3_RS27505 or KQ3_RS04735 or KQ3_RS29525 or KQ3_RS27300) or (KQ3_RS09765 or KQ3_RS02900 or KQ3_RS27495 or KQ3_RS29515 or KQ3_RS10305 or KQ3_RS04355 or KQ3_RS27290 or KQ3_RS04725) or (KQ3_RS29530 or KQ3_RS27500 or KQ3_RS04730 or KQ3_RS27295) or (KQ3_RS29510 or KQ3_RS12820 or KQ3_RS27480 or KQ3_RS27330 or KQ3_RS16470 or KQ3_RS00295 or KQ3_RS16465 or KQ3_RS07765 or KQ3_RS27305 or KQ3_RS07595 or KQ3_RS16460 or KQ3_RS08670 or KQ3_RS27335 or KQ3_RS04715 or KQ3_RS27485 or KQ3_RS12625 or KQ3_RS03090)

96. Glycyl-L-methionine transport via ABC system (GLYMETabc)
   ATP [cytosol] + Glycyl-L-methionine [extracellular space] + H2O [cytosol] => ADP [cytosol] + Glycyl-L-methionine [cytosol] + H+ [cytosol] + phosphate [cytosol]
   Genes: (KQ3_RS04735 or KQ3_RS29525 or KQ3_RS27300 or KQ3_RS27505) or (KQ3_RS10305 or KQ3_RS29515 or KQ3_RS27495 or KQ3_RS02900 or KQ3_RS09765 or KQ3_RS04725 or KQ3_RS27290 or KQ3_RS04355) or (KQ3_RS29530 or KQ3_RS27500 or KQ3_RS04730 or KQ3_RS27295) or (KQ3_RS29510 or KQ3_RS27480 or KQ3_RS12820 or KQ3_RS16470 or KQ3_RS27330 or KQ3_RS00295 or KQ3_RS16465 or KQ3_RS07595 or KQ3_RS07765 or KQ3_RS27305 or KQ3_RS16460 or KQ3_RS08670 or KQ3_RS27335 or KQ3_RS12625 or KQ3_RS27485 or KQ3_RS04715 or KQ3_RS03090)

97. Glycyl-L-phenylalanine transport via ABC system (GLYPHEabc)
   ATP [cytosol] + Glycylphenylalanine [extracellular space] + H2O [cytosol] => ADP [cytosol] + Glycylphenylalanine [cytosol] + H+ [cytosol] + phosphate [cytosol]
   Genes: (KQ3_RS27505 or KQ3_RS04735 or KQ3_RS29525 or KQ3_RS27300) or (KQ3_RS09765 or KQ3_RS02900 or KQ3_RS27495 or KQ3_RS29515 or KQ3_RS10305 or KQ3_RS04355 or KQ3_RS27290 or KQ3_RS04725) or (KQ3_RS04730 or KQ3_RS27295 or KQ3_RS27500 or KQ3_RS29530) or (KQ3_RS27330 or KQ3_RS16470 or KQ3_RS00295 or KQ3_RS16465 or KQ3_RS29510 or KQ3_RS27480 or KQ3_RS12820 or KQ3_RS04715 or KQ3_RS12625 or KQ3_RS27485 or KQ3_RS03090 or KQ3_RS27305 or KQ3_RS07765 or KQ3_RS07595 or KQ3_RS16460 or KQ3_RS27335 or KQ3_RS08670)

98. Glycyl-L-proline transport via ABC system (GLYPROabc)
   ATP [cytosol] + Glycylproline [extracellular space] + H2O [cytosol] => ADP [cytosol] + Glycylproline [cytosol] + H+ [cytosol] + phosphate [cytosol]
   Genes: (KQ3_RS27505 or KQ3_RS27300 or KQ3_RS29525 or KQ3_RS04735) or (KQ3_RS27290 or KQ3_RS04355 or KQ3_RS04725 or KQ3_RS02900 or KQ3_RS09765 or KQ3_RS27495 or KQ3_RS29515 or KQ3_RS10305) or (KQ3_RS29530 or KQ3_RS27295 or KQ3_RS04730 or KQ3_RS27500) or (KQ3_RS08670 or KQ3_RS27335 or KQ3_RS07765 or KQ3_RS27305 or KQ3_RS07595 or KQ3_RS16460 or KQ3_RS03090 or KQ3_RS04715 or KQ3_RS12625 or KQ3_RS27485 or KQ3_RS12820 or KQ3_RS27480 or KQ3_RS29510 or KQ3_RS16465 or KQ3_RS27330 or KQ3_RS16470 or KQ3_RS00295)

99. Glycyl-L-tyrosine transport via ABC system (GLYTYRabc)
   ATP [cytosol] + Glycyl-L-tyrosine [extracellular space] + H2O [cytosol] => ADP [cytosol] + Glycyl-L-tyrosine [cytosol] + H+ [cytosol] + phosphate [cytosol]
   Genes: (KQ3_RS27505 or KQ3_RS27300 or KQ3_RS29525 or KQ3_RS04735) or (KQ3_RS10305 or KQ3_RS29515 or KQ3_RS27495 or KQ3_RS09765 or KQ3_RS02900 or KQ3_RS04725 or KQ3_RS27290 or KQ3_RS04355) or (KQ3_RS27295 or KQ3_RS04730 or KQ3_RS27500 or KQ3_RS29530) or (KQ3_RS00295 or KQ3_RS16470 or KQ3_RS27330 or KQ3_RS16465 or KQ3_RS29510 or KQ3_RS27480 or KQ3_RS12820 or KQ3_RS12625 or KQ3_RS27485 or KQ3_RS04715 or KQ3_RS03090 or KQ3_RS16460 or KQ3_RS07595 or KQ3_RS27305 or KQ3_RS07765 or KQ3_RS27335 or KQ3_RS08670)

100. Glycine Reversible Transport via Proton Symport (GLYt2r)
   Glycine [extracellular space] + H+ [extracellular space] <=> Glycine [cytosol] + H+ [cytosol]
   Genes: 1085389.3.622_7.peg

101. H2O Transport via Diffusion (H2Ot)
   H2O [extracellular space] <=> H2O [cytosol]

102. h2s transport (diffusion) (H2St)
   Hydrogen sulfide [extracellular space] <=> Hydrogen sulfide [cytosol]

103. Heme transport via ABC system (HEMEti), EC 3.6.3.41
   ATP [cytosol] + H2O [cytosol] + Protoheme [extracellular space] => ADP [cytosol] + H+ [cytosol] + Protoheme [cytosol] + phosphate [cytosol]

104. Mercury (Hg+2) ABC transporter (HG2abc)
   ATP [cytosol] + H2O [cytosol] + Hg2+ [cytosol] => ADP [cytosol] + H+ [cytosol] + Hg2+ [extracellular space] + phosphate [cytosol]
   Genes: KQ3_RS17320 or KQ3_RS28495

105. L-histidine reversible transport via proton symport (HISt2r)
   H+ [extracellular space] + L-histidine [extracellular space] <=> H+ [cytosol] + L-histidine [cytosol]

106. Hypoxanthine Transport (HYXNt)
   Hypoxanthine [extracellular space] <=> Hypoxanthine [cytosol]
   Genes: KQ3_RS02670 or KQ3_RS29705

107. L-isoleucine transport via ABC system (ILEabc)
   ATP [cytosol] + H2O [cytosol] + L-isoleucine [extracellular space] => ADP [cytosol] + H+ [cytosol] + L-isoleucine [cytosol] + phosphate [cytosol]
   Genes: 1085389.3.2317_22.peg or 1085389.3.2318_25.peg or 1085389.3.2319_24.peg or 1085389.3.2320_23.peg or 1085389.3.2321_26.peg

108. L-isoleucine reversible transport via proton symport (ILEt2r)
   H+ [extracellular space] + L-isoleucine [extracellular space] <=> H+ [cytosol] + L-isoleucine [cytosol]
   Genes: KQ3_RS08775 or KQ3_RS21550 or KQ3_RS08050 or KQ3_RS06000 or KQ3_RS29685 or KQ3_RS02905

109. Transport of L-Isoleucine  via Sodium Symport (ILEt4)
   L-isoleucine [extracellular space] + Sodium [extracellular space] => L-isoleucine [cytosol] + Sodium [cytosol]
   Genes: 1085389.3.1233_27.peg or 1085389.3.1879_27.peg or 1085389.3.2295_27.peg or 1085389.3.2443_27.peg or 1085389.3.5063_27.peg or 1085389.3.619_27.peg

110. Isoniazid permease (ISNZDp)
   Isoniazid [extracellular space] <=> Isoniazid [cytosol]

111. L-leucine transport via ABC system (LEUabc)
   ATP [cytosol] + H2O [cytosol] + L-leucine [extracellular space] => ADP [cytosol] + H+ [cytosol] + L-leucine [cytosol] + phosphate [cytosol]
   Genes: 1085389.3.2317_22.peg or 1085389.3.2318_25.peg or 1085389.3.2319_24.peg or 1085389.3.2320_23.peg or 1085389.3.2321_26.peg

112. L-leucine reversible transport via proton symport (LEUt2r)
   H+ [extracellular space] + L-leucine [extracellular space] <=> H+ [cytosol] + L-leucine [cytosol]
   Genes: KQ3_RS02905 or KQ3_RS08050 or KQ3_RS21550 or KQ3_RS08775 or KQ3_RS29685 or KQ3_RS06000

113. Transport of L-Leucine via Sodium Symport (LEUt4)
   L-leucine [extracellular space] + Sodium [extracellular space] => L-leucine [cytosol] + Sodium [cytosol]
   Genes: 1085389.3.1233_27.peg or 1085389.3.1879_27.peg or 1085389.3.2295_27.peg or 1085389.3.2443_27.peg or 1085389.3.5063_27.peg or 1085389.3.619_27.peg

114. L-lysine transport out via proton antiport (cytoplasm to extracellular) (LYSt3)
   H+ [extracellular space] + L-lysine [cytosol] => H+ [cytosol] + L-lysine [extracellular space]
   Genes: KQ3_RS10585 or KQ3_RS08435 or KQ3_RS06755

115. L-Lactate Reversible Transport via Proton Symport (L_LACt2r)
   H+ [extracellular space] + L-lactate [extracellular space] <=> H+ [cytosol] + L-lactate [cytosol]
   Genes: KQ3_RS24920 or KQ3_RS05020 or KQ3_RS29250

116. maltohexaose transport via ABC system (MALTHXabc)
   ATP [cytosol] + H2O [cytosol] + Maltohexaose [extracellular space] => ADP [cytosol] + H+ [cytosol] + Maltohexaose [cytosol] + phosphate [cytosol]
   Genes: KQ3_RS18865 or KQ3_RS18860 or KQ3_RS18885 or KQ3_RS18870

117. Maltotriose transport via ABC system (MALTTRabc), EC 3.6.3
   ATP [cytosol] + H2O [cytosol] + maltotriose [extracellular space] => ADP [cytosol] + H+ [cytosol] + maltotriose [cytosol] + phosphate [cytosol]
   Genes: KQ3_RS18885 and KQ3_RS18860 and KQ3_RS18865 and KQ3_RS18870

118. maltose transport via ABC system (MALTabc), EC 3.6.3.19
   ATP [cytosol] + H2O [cytosol] + Maltose [extracellular space] => ADP [cytosol] + H+ [cytosol] + Maltose [cytosol] + phosphate [cytosol]
   Genes: KQ3_RS18885 or (KQ3_RS18865 and KQ3_RS18860 and KQ3_RS18870)

119. maltose transport via PEP:Pyr PTS (MALTpts)
   Maltose [extracellular space] + Phosphoenolpyruvate [cytosol] => Maltose 6-phosphate [cytosol] + Pyruvate [cytosol]
   Genes: KQ3_RS28300 and KQ3_RS28300 and unknown gene and KQ3_RS19060

120. Methanol Diffusion (MEOHt2)
   methanol [extracellular space] <=> methanol [cytosol]

121. L-methionyl-L-alanine transport via ABC system (METALAabc)
   ATP [cytosol] + H2O [cytosol] + L-methionyl-L-alanine [extracellular space] => ADP [cytosol] + H+ [cytosol] + L-methionyl-L-alanine [cytosol] + phosphate [cytosol]
   Genes: (KQ3_RS27505 or KQ3_RS27300 or KQ3_RS29525 or KQ3_RS04735) or (KQ3_RS10305 or KQ3_RS29515 or KQ3_RS27495 or KQ3_RS02900 or KQ3_RS09765 or KQ3_RS04725 or KQ3_RS27290 or KQ3_RS04355) or (KQ3_RS27500 or KQ3_RS04730 or KQ3_RS27295 or KQ3_RS29530) or (KQ3_RS29510 or KQ3_RS27480 or KQ3_RS12820 or KQ3_RS00295 or KQ3_RS16470 or KQ3_RS27330 or KQ3_RS16465 or KQ3_RS16460 or KQ3_RS07595 or KQ3_RS07765 or KQ3_RS27305 or KQ3_RS08670 or KQ3_RS27335 or KQ3_RS12625 or KQ3_RS27485 or KQ3_RS04715 or KQ3_RS03090)

122. D-methionine transport via ABC system (METDabc)
   ATP [cytosol] + H2O [cytosol] + D-Methionine [extracellular space] => ADP [cytosol] + H+ [cytosol] + D-Methionine [cytosol] + phosphate [cytosol]
   Genes: (KQ3_RS23865 or WP_016089541.1 or KQ3_RS27240 or WP_016085694.1 or KQ3_RS23870 or KQ3_RS28015 or WP_016085693.1) and unknown gene and (KQ3_RS23875 or KQ3_RS27230 or KQ3_RS28010)

123. L-methionine S-oxide transport via ABC system (METSOX1abc)
   ATP [cytosol] + H2O [cytosol] + L-Methionine Sulfoxide [extracellular space] => ADP [cytosol] + H+ [cytosol] + L-Methionine Sulfoxide [cytosol] + phosphate [cytosol]
   Genes: (KQ3_RS27230 or KQ3_RS23875 or KQ3_RS28010) and (WP_016089541.1 or KQ3_RS23865 or WP_016085693.1 or KQ3_RS27240 or WP_016085694.1 or KQ3_RS23870 or KQ3_RS28015) and unknown gene

124. L-methionine R-oxide transport via ABC system (METSOX2abc)
   ATP [cytosol] + H2O [cytosol] + L-methionine-R-sulfoxide [extracellular space] => ADP [cytosol] + H+ [cytosol] + L-methionine-R-sulfoxide [cytosol] + phosphate [cytosol]
   Genes: (KQ3_RS27230 or KQ3_RS23875 or KQ3_RS28010) and unknown gene and (WP_016085693.1 or KQ3_RS28015 or KQ3_RS27240 or WP_016085694.1 or KQ3_RS23870 or WP_016089541.1 or KQ3_RS23865)

125. L-methionine transport via ABC system (METabc)
   ATP [cytosol] + H2O [cytosol] + L-methionine [extracellular space] => ADP [cytosol] + H+ [cytosol] + L-methionine [cytosol] + phosphate [cytosol]
   Genes: 1085389.3.152_24.peg or 1085389.3.153_23.peg or 1085389.3.154_25.peg or 1085389.3.290_23.peg or 1085389.3.291_24.peg or 1085389.3.292_25.peg or 1085389.3.3018_26.peg or 1085389.3.3019_27.peg or 1085389.3.3020_28.peg or 1085389.3.5510_25.peg or 1085389.3.5511_25.peg or 1085389.3.5512_24.peg or 1085389.3.5513_23.peg or 1085389.3.5514_23.peg

126. L-methionine reversible transport via proton symport (METt2r)
   H+ [extracellular space] + L-methionine [extracellular space] <=> H+ [cytosol] + L-methionine [cytosol]
   Genes: 1085389.3.1872.peg

127. Menaquinone Secretion/ Uptake (Menaquinone 8) (MK8t)
   Menaquinone 8 [cytosol] <=> Menaquinone 8 [extracellular space]

128. mannitol transport via PEP:Pyr PTS (MNLpts)
   D-Mannitol [extracellular space] + Phosphoenolpyruvate [cytosol] => D-Mannitol 1-phosphate [cytosol] + Pyruvate [cytosol]
   Genes: unknown gene and KQ3_RS19060 and unknown genes

129. manganese transport in via proton symport (MNt2)
   H+ [extracellular space] + Mn2+ [extracellular space] => H+ [cytosol] + Mn2+ [cytosol]
   Genes: KQ3_RS07830

130. molybdate transport via ABC system (MOBDabc), EC 3.6.3.29
   ATP [cytosol] + H2O [cytosol] + Molybdate [extracellular space] => ADP [cytosol] + H+ [cytosol] + Molybdate [cytosol] + phosphate [cytosol]
   Genes: KQ3_RS27365

131. Menaquinone 7 secretion (MQN7te)
   Menaquinone 7 [cytosol] => Menaquinone 7 [extracellular space]

132. Uptake of Nicotinic Acid (NACUP)
   Nicotinate [extracellular space] => Nicotinate [cytosol]
   Genes: 1085389.3.5916.peg

133. Sodium Proton Antiporter (H:Na Is 1:1) (NAt3_1)
   H+ [extracellular space] + Sodium [cytosol] <=> H+ [cytosol] + Sodium [extracellular space]
   Genes: KQ3_RS22590 or KQ3_RS02980 or (WP_016086411.1 or KQ3_RS29730 or KQ3_RS24175) or ((KQ3_RS29730 or KQ3_RS24175 or WP_016086411.1) and (WP_016089516.1 or WP_016088471.1 or WP_016086394.1 or KQ3_RS28145))

134. Transport of Ammonium ion (NH4tb), EC 3.2.1.18
   Ammonium [extracellular space] <=> Ammonium [cytosol]

135. nitrate transport in via proton symport (NO3t2)
   H+ [extracellular space] + Nitrate [extracellular space] => H+ [cytosol] + Nitrate [cytosol]
   Genes: KQ3_RS09315

136. nitrate transport in via nitrite antiport (NO3t7)
   Nitrite [cytosol] + Nitrate [extracellular space] => Nitrite [extracellular space] + Nitrate [cytosol]
   Genes: 1085389.3.2551_9.peg

137. O2 transport in via diffusion (O2t5i)
   O2 [extracellular space] => O2 [cytosol]

138. Octadecanoate transport via proton symport (OCDCAt2)
   H+ [extracellular space] + octadecanoate (n-C18:0) [extracellular space] => H+ [cytosol] + octadecanoate (n-C18:0) [cytosol]

139. Fatty Acid Transport via Diffusion (OCDCAtr)
   octadecanoate (n-C18:0) [extracellular space] <=> octadecanoate (n-C18:0) [cytosol]

140. Orotate Transporter (OROte)
   H+ [extracellular space] + Orotate [extracellular space] => H+ [cytosol] + Orotate [cytosol]

141. Oxalate secretion by diffusion (OXAte)
   oxalate(2-) [cytosol] => oxalate(2-) [extracellular space]

142. Lead (Pb+2) ABC transporter (PBt)
   ATP [cytosol] + H2O [cytosol] + Lead [cytosol] => ADP [cytosol] + H+ [cytosol] + Lead [extracellular space] + phosphate [cytosol]
   Genes: KQ3_RS28495 or KQ3_RS17320

143. pimelate transport via diffusion, reversible (PIMEtr)
   Pimelate [extracellular space] <=> Pimelate [cytosol]

144. phosphate transport via ABC system (PIabc), EC 3.6.3.27
   ATP [cytosol] + H2O [cytosol] + phosphate [extracellular space] => ADP [cytosol] + H+ [cytosol] + 2 phosphate [cytosol]
   Genes: (KQ3_RS20205 or KQ3_RS29815) and (KQ3_RS29820 or KQ3_RS20200) and (KQ3_RS29810 or KQ3_RS20210) and KQ3_RS20195

145. PIt6b irreversible (PIt6bi)
   H+ [extracellular space] + phosphate [extracellular space] => H+ [cytosol] + phosphate [cytosol]
   Genes: KQ3_RS06055

146. PIt7ir
   3 Sodium [extracellular space] + phosphate [extracellular space] => 3 Sodium [cytosol] + phosphate [cytosol]
   Genes: KQ3_RS02820 or WP_016089218.1

147. Pantothenate sodium symporter (PNTOt4)
   Sodium [extracellular space] + (R)-Pantothenate [extracellular space] => Sodium [cytosol] + (R)-Pantothenate [cytosol]
   Genes: 1085389.3.1672_1.peg or 1085389.3.3991_1.peg

148. Diphosphate export via proton symport (PPIt2e)
   H+ [cytosol] + Diphosphate [cytosol] => H+ [extracellular space] + Diphosphate [extracellular space]
   Genes: KQ3_RS06055

149. Transport of Proline via Pat4 (PROPAT4te)
   L-proline [extracellular space] <=> L-proline [cytosol]
   Genes: KQ3_RS13465

150. L proline transport in via proton symport (PROt2)
   H+ [extracellular space] + L-proline [extracellular space] => H+ [cytosol] + L-proline [cytosol]
   Genes: KQ3_RS13465

151. Na+/Proline-L Symporter (PROt4)
   Sodium [extracellular space] + L-proline [extracellular space] => Sodium [cytosol] + L-proline [cytosol]
   Genes: WP_016086437.1 or KQ3_RS04975

152. Putrescine-ABC transport (PTRCabc), EC 3.6.3.31
   ATP [cytosol] + H2O [cytosol] + Putrescine [extracellular space] => ADP [cytosol] + H+ [cytosol] + phosphate [cytosol] + Putrescine [cytosol]
   Genes: unknown gene and KQ3_RS05220 and KQ3_RS05210 and unknown gene and KQ3_RS05215 and KQ3_RS05225 and unknown gene

153. riboflavin transport in via proton symport reversible (RIBFLVt2r)
   H+ [extracellular space] + Riboflavin [extracellular space] <=> H+ [cytosol] + Riboflavin [cytosol]
   Genes: KQ3_RS06195

154. Riboflavin Transport (ATP Dependent) (RIBFLVt3)
   ATP [cytosol] + H2O [cytosol] + Riboflavin [extracellular space] => ADP [cytosol] + H+ [cytosol] + phosphate [cytosol] + Riboflavin [cytosol]
   Genes: 1085389.3.1918.peg

155. salicin transport via PEP:Pyr PTS (SALCpts)
   Phosphoenolpyruvate [cytosol] + Salicin [extracellular space] => Pyruvate [cytosol] + Salicin 6-phosphate [cytosol]
   Genes: unknown gene and KQ3_RS03665 and KQ3_RS03665 and KQ3_RS19060 and KQ3_RS03665

156. D sorbitol transport via PEPPyr PTS (SBTpts)
   Phosphoenolpyruvate [cytosol] + D-glucitol [extracellular space] => Pyruvate [cytosol] + D-Sorbitol 6-phosphate [cytosol]
   Genes: unknown genes and KQ3_RS19060 and unknown gene

157. sulfate transport in via proton symport (SO4t2)
   H+ [extracellular space] + sulfate [extracellular space] <=> H+ [cytosol] + sulfate [cytosol]
   Genes: KQ3_RS29495 or KQ3_RS00955 or KQ3_RS03275

158. spermidine transport via ABC system (SPMDabc), EC 3.6.3.31
   ATP [cytosol] + H2O [cytosol] + Spermidine [extracellular space] => ADP [cytosol] + H+ [cytosol] + phosphate [cytosol] + Spermidine [cytosol]
   Genes: unknown gene and KQ3_RS05210 and KQ3_RS05220 and KQ3_RS05215 and unknown genes and KQ3_RS05225

159. succinate transport via proton symport (SUCCt2r)
   H+ [extracellular space] + Succinate [extracellular space] <=> H+ [cytosol] + Succinate [cytosol]

160. sucrose transport via PEP:Pyr PTS (SUCpts), EC 2.7.1.69
   Phosphoenolpyruvate [cytosol] + Sucrose [extracellular space] => Pyruvate [cytosol] + Sucrose 6-phosphate [cytosol]
   Genes: unknown genes and KQ3_RS19060 and unknown gene

161. thiamine transport via ABC system (THMabc)
   ATP [cytosol] + H2O [cytosol] + Thiamin [extracellular space] => ADP [cytosol] + H+ [cytosol] + phosphate [cytosol] + Thiamin [cytosol]
   Genes: 1085389.3.1164_25.peg or 1085389.3.1165_24.peg or 1085389.3.1166_23.peg or 1085389.3.366_24.peg or 1085389.3.367_23.peg or 1085389.3.368_25.peg or 1085389.3.5317_25.peg or 1085389.3.5318_24.peg

162. Thiamine Transport in via Proton Antiport (THMt3)
   H+ [cytosol] + Thiamin [extracellular space] <=> H+ [extracellular space] + Thiamin [cytosol]

163. L-threonine reversible transport via proton symport (THRt2r)
   H+ [extracellular space] + L-threonine [extracellular space] <=> H+ [cytosol] + L-threonine [cytosol]

164. trehalose transport via PEP:Pyr PTS (TREpts), EC 2.7.1.69
   Phosphoenolpyruvate [cytosol] + Trehalose [extracellular space] => Pyruvate [cytosol] + alpha,alpha-Trehalose 6-phosphate [cytosol]
   Genes: KQ3_RS19060 and KQ3_RS29355 and unknown gene and KQ3_RS29355

165. uracil transport in via proton symport (URAt2)
   H+ [extracellular space] + uracil [extracellular space] => H+ [cytosol] + uracil [cytosol]
   Genes: WP_016086568.1 or KQ3_RS18250

166. L-valine transport via ABC system (VALabc)
   ATP [cytosol] + H2O [cytosol] + L-valine [extracellular space] => ADP [cytosol] + H+ [cytosol] + phosphate [cytosol] + L-valine [cytosol]
   Genes: 1085389.3.2317_22.peg or 1085389.3.2318_25.peg or 1085389.3.2319_24.peg or 1085389.3.2320_23.peg or 1085389.3.2321_26.peg

167. L-valine reversible transport via proton symport (VALt2r)
   H+ [extracellular space] + L-valine [extracellular space] <=> H+ [cytosol] + L-valine [cytosol]
   Genes: KQ3_RS29685 or KQ3_RS06000 or KQ3_RS21550 or KQ3_RS08050 or KQ3_RS08775 or KQ3_RS02905

168. L-Valine Transport in via Sodium Symport (VALt4)
   Sodium [extracellular space] + L-valine [extracellular space] => Sodium [cytosol] + L-valine [cytosol]
   Genes: 1085389.3.1233_27.peg or 1085389.3.1879_27.peg or 1085389.3.2295_27.peg or 1085389.3.2443_27.peg or 1085389.3.5063_27.peg or 1085389.3.619_27.peg

169. xanthine transport in via proton symport (XANt2)
   H+ [extracellular space] + Xanthine [extracellular space] => H+ [cytosol] + Xanthine [cytosol]
   Genes: 1085389.3.2003.peg or 1085389.3.5893.peg

170. Major Facilitator (Mfs) Tcdb:2.A.18.6.3 (r1144)
   L-glutamate [extracellular space] + Sodium [extracellular space] => L-glutamate [cytosol] + Sodium [cytosol]
   Genes: KQ3_RS05745 or KQ3_RS24865

171. Major Facilitator(MFS) TCDB:2.A.1.14.6 (r2137)
   Chloride [extracellular space] <=> Chloride [cytosol]
   Genes: KQ3_RS25795 or WP_016085400.1

172. Major Facilitator (Mfs) Tcdb:2.A.18.8.1 (r2471)
   H+ [extracellular space] + L-serine [extracellular space] => H+ [cytosol] + L-serine [cytosol]
   Genes: KQ3_RS29700 or (WP_016086994.1 or KQ3_RS15600 or KQ3_RS10855)

173. Major Facilitator (Mfs) Tcdb:2.A.1.44.1 (r2526)
   L-serine [extracellular space] <=> L-serine [cytosol]
   Genes: 1085389.3.2864_12.peg or 1085389.3.3852_12.peg

174. 7-Aminoclonazepam transport, reversible, hypothetical reaction (t7ACZP)
   7-Aminoclonazepam [extracellular space] <=> 7-Aminoclonazepam [cytosol]

175. 7-Amino Nitrozepam transport, reversible, hypothetical reaction (tANZP)
   7-Amino Nitrozepam [extracellular space] <=> 7-Amino Nitrozepam [cytosol]

176. Chloramphenicol transport, reversible, hypothetical reaction (tCAP)
   Chloramphenicol [extracellular space] <=> Chloramphenicol [cytosol]

177. Clonazepam transport, reversible, hypothetical reaction (tCZP)
   Clonazepam [extracellular space] <=> Clonazepam [cytosol]

178. Nitrosochloramphenicol transport, reversible, hypothetical reaction (tNCAP)
   Nitrosochloramphenicol [extracellular space] <=> Nitrosochloramphenicol [cytosol]

179. Nitrazepam transport, reversible, hypothetical reaction (tNZP)
   Nitrazepam, Benzalin, Neozepam [extracellular space] <=> Nitrazepam, Benzalin, Neozepam [cytosol]

180. Copper transport via ABC system (Cuabc), EC 3.6.3.4
   ATP [cytosol] + Cu2+ [extracellular space] + H2O [cytosol] => ADP [cytosol] + Cu2+ [cytosol] + H+ [cytosol] + phosphate [cytosol]
   Genes: KQ3_RS28495 or KQ3_RS17320

181. Copper export via ATPase (Cut1), EC 3.6.3, 3.6.3.4
   ATP [cytosol] + Cu2+ [cytosol] + H2O [cytosol] => ADP [cytosol] + Cu2+ [extracellular space] + H+ [cytosol] + phosphate [cytosol]
   Genes: KQ3_RS17320 or KQ3_RS28495

182. glucose/mannose:H+ permease (D_GLUMANt)
   D-Glutamate [extracellular space] + H+ [cytosol] + D-Mannose [cytosol] <=> D-Glutamate [cytosol] + H+ [extracellular space] + D-Mannose [extracellular space]
   Genes: KQ3_RS01125

183. D-mannose transport via PEP:Pyr PTS (MANpts)
   D-Mannose [extracellular space] + Phosphoenolpyruvate [cytosol] => D-Mannose 6-phosphate [cytosol] + Pyruvate [cytosol]
   Genes: KQ3_RS19060 and unknown genes

184. D-mannose transport in via proton symport reversible (MANt2r)
   H+ [extracellular space] + D-Mannose [extracellular space] <=> H+ [cytosol] + D-Mannose [cytosol]
   Genes: KQ3_RS01125

185. magnesium transport via ABC system (MG2abc), EC 3.6.3.2
   ATP [cytosol] + H2O [cytosol] + magnesium [extracellular space] => ADP [cytosol] + H+ [cytosol] + magnesium [cytosol] + phosphate [cytosol]

186. magnesium transport in/out via permease (no H+) (MGt5)
   magnesium [cytosol] <=> magnesium [extracellular space]
   Genes: WP_000932392.1 or (KQ3_RS08715 or KQ3_RS19245 or WP_016086427.1)

187. D-ribose transport out via ABC system (RIBABCte)
   ATP [cytosol] + H2O [cytosol] + D-ribose [cytosol] => ADP [cytosol] + H+ [cytosol] + phosphate [cytosol] + D-ribose [extracellular space]
   Genes: KQ3_RS29570 and KQ3_RS29560 and KQ3_RS29575 and KQ3_RS29565

188. D-ribose transport via ABC system (RIBabc), EC 3.6.3.17
   ATP [cytosol] + H2O [cytosol] + D-ribose [extracellular space] => ADP [cytosol] + H+ [cytosol] + phosphate [cytosol] + D-ribose [cytosol]
   Genes: KQ3_RS29575 and KQ3_RS29570 and KQ3_RS29560 and KQ3_RS29565